AGORA2 Acinetobacter baumannii NIPH 24: Phenylalanine metabolism
Organism: Acinetobacter baumannii NIPH 24
18 reactions and 25 genes.

1. 3-deoxy-D-arabino-heptulosonate 7-phosphate synthetase, EC 4.1.2.15
   D-Erythrose 4-phosphate + H2O + Phosphoenolpyruvate -> 2-Dehydro-3-deoxy-D-arabino-heptonate 7-phosphate + phosphate  (cytosol)
   Genes: unknown gene and (F996_RS13165 or F996_RS14735) and unknown gene

2. 3-dehydroquinate synthase, EC 4.2.3.4
   2-Dehydro-3-deoxy-D-arabino-heptonate 7-phosphate -> 3-Dehydroquinate + phosphate  (cytosol)
   Genes: F996_RS06720

3. 3-dehydroquinate dehydratase, irreversible, EC 4.2.1.10
   3-Dehydroquinate -> 3-Dehydroshikimate + H2O  (cytosol)
   Genes: F996_RS13285 or F996_RS12605

4. 3-Dehydroshikimate hydro-lyase, EC 4.2.1.118
   3-Dehydroshikimate -> Protocatechuate + H2O  (cytosol)
   Genes: F996_RS13290

5. shikimate dehydrogenase, EC 1.1.1.25
   3-Dehydroshikimate + H+ + NADPH <-> NADP+ + Shikimate  (cytosol)
   Genes: F996_RS07110

6. shikimate kinase, EC 2.7.1.71
   ATP + Shikimate -> ADP + H+ + Shikimate 5-phosphate  (cytosol)
   Genes: 1217646.3.291_1.peg

7. 3-phosphoshikimate 1-carboxyvinyltransferase, EC 2.5.1.19
   Phosphoenolpyruvate + Shikimate 5-phosphate <-> 5-O-(1-Carboxyvinyl)-3-phosphoshikimate + phosphate  (cytosol)
   Genes: 1217646.3.1238_23_6.peg

8. chorismate synthase, EC 4.2.3.5
   5-O-(1-Carboxyvinyl)-3-phosphoshikimate -> chorismate + phosphate  (cytosol)
   Genes: 1217646.3.1874_9.peg

9. chorismate mutase, EC 5.4.99.5
   chorismate -> Prephenate  (cytosol)
   Genes: 1217646.3.1237_10_13.peg

10. L-arogenate:2-oxoglutarate aminotransferase, EC 2.6.1.57
   L-Arogenate + Oxaloacetate <-> L-aspartate + Prephenate  (cytosol)
   Genes: 1217646.3.111_21.peg or 1217646.3.1218_21.peg or 1217646.3.1492_21.peg or 1217646.3.2135_21.peg or 1217646.3.2150_21.peg or 1217646.3.2947_20.peg or 1217646.3.3406_21.peg or 1217646.3.3527_16.peg or 1217646.3.43_21.peg

11. prephenate dehydratase, EC 4.2.1.51
   H+ + Prephenate -> CO2 + H2O + keto-phenylpyruvate  (cytosol)
   Genes: 1217646.3.1237_10_13.peg

12. Phenylalanine Transaminase, EC 2.6.1.1, 2.6.1.42, 2.6.1.5, 2.6.1.57, 2.6.1.58, 2.6.1.9
   2-Oxoglutarate + L-phenylalanine <-> L-glutamate + keto-phenylpyruvate  (cytosol)
   Genes: 1217646.3.111_21.peg or 1217646.3.1218_21.peg or 1217646.3.1492_21.peg or 1217646.3.2135_21.peg or 1217646.3.2150_21.peg or 1217646.3.2947_20.peg or 1217646.3.3406_21.peg or 1217646.3.3527_16.peg or 1217646.3.43_21.peg

13. Phenylpyruvate:Oxygen Oxidoreductase (Hydroxylating, Decarboxylating), EC 1.13.11.27
   O2 + keto-phenylpyruvate -> 2-Hydroxyphenylacetate + CO2  (cytosol)
   Genes: F996_RS05585

14. Quinate:pyrroloquinoline-quinone 5-oxidoreductase, EC 1.1.99.25
   Pyrroloquinoline-quinone + Quinate -> 3-Dehydroquinate + Reduced pyrroloquinoline-quinone  (cytosol)
   Genes: F996_RS19545 or F996_RS13300

15. Phenylacetaldehyde:NAD+ Oxidoreductase Phenylalanine Metabolism Styrene Degradation, EC 1.2.1.5
   H2O + NAD+ + phenylacetaldehyde -> 2 H+ + NADH + phenylacetate  (cytosol)
   Genes: F996_RS13430

16. Phenylacetate Coenzyme A Ligase, EC 6.2.1.30
   ATP + CoA + phenylacetate -> AMP + phenylacetyl-CoA(4-) + Diphosphate  (cytosol)
   Genes: F996_RS16420

17. predicted multicomponent oxygenase/reductase subunit for phenylacetic acid degradation, EC 1.14.13.149
   H2O + O2 + phenylacetyl-CoA(4-) -> cis-dihydrodiol derivative of phenylacetyl-CoA  (cytosol)

18. Beta-ketoadipyl-CoA thiolase, EC 2.3.1.16
   CoA + cis-dihydrodiol derivative of phenylacetyl-CoA + H2O -> Acetyl-CoA + 3-hydroxyadipyl-CoA  (cytosol)